MegaModel for ASV01255;seqs=8684;samples=88 from 1 members (ModelSEED/MicrobiomeNotebooks): Valine, leucine, and isoleucine metabolism
Organism: an organism or community that the file does not name
14 reactions and 9 genes.
The model file names no subsystems; reactions are grouped by the subsystem or pathway that their identifiers have in BiGG, VMH, KEGG or MetaCyc, so a group may be only a fragment of its pathway.

reaction | equation | compartment | EC | gene rule | PMID
23DHMPO: (R)-2,3-Dihydroxy-3-methylpentanoate:NADP+ oxidoreductase | (R)-2,3-Dihydroxy-3-methylpentanoate + NADP+ <-> (R)-3-Hydroxy-3-methyl-2-oxopentanoate + H+ + NADPH | cytosol | 1.1.1.86 | NSB1T_RS23705 | -
2AHBUTI: (S)-2-Aceto-2-hydroxybutanoate isomerase | (S)-2-Aceto-2-hydroxybutanoate <-> (R)-3-Hydroxy-3-methyl-2-oxopentanoate | cytosol | 1.1.1.86, 5.4.99.3 | NSB1T_RS23705 | -
DHAD1: dihydroxy-acid dehydratase (2,3-dihydroxy-3-methylbutanoate) | (R)-2,3-Dihydroxy-3-methylbutanoate -> 3-methyl-2-oxobutanoate + H2O | cytosol | 4.2.1.9 | NSB1T_RS23685 | -
VALTA: Valine Transaminase | L-valine + 2-Oxoglutarate <-> 3-methyl-2-oxobutanoate + L-glutamate | cytosol | 2.6.1.42, 2.6.1.6 | NSB1T_RS23845 | -
ILETA: Isoleucine Transaminase | L-isoleucine + 2-Oxoglutarate <-> 3-methyl-2-oxopentanoate + L-glutamate | cytosol | 2.6.1.42 | NSB1T_RS23845 | -
LEUTA: Leucine Transaminase | 2-Oxoglutarate + L-leucine <-> 4-methyl-2-oxopentanoate + L-glutamate | cytosol | 2.6.1.42, 2.6.1.6, 2.6.1.67 | NSB1T_RS23845 | -
DHAD2: Dihydroxy-acid dehydratase (2,3-dihydroxy-3-methylpentanoate) | (R)-2,3-Dihydroxy-3-methylpentanoate -> 3-methyl-2-oxopentanoate + H2O | cytosol | 4.2.1.9 | NSB1T_RS23685 | -
IPPMIa: 3-isopropylmalate dehydratase | 3-Carboxy-2-hydroxy-4-methylpentanoate <-> 2-Isopropylmaleate + H2O | cytosol | 4.2.1.33 | NSB1T_RS21470 or NSB1T_RS21475 or (NSB1T_RS21475 and NSB1T_RS21470) | -
IPPMIb: 2-isopropylmalate hydratase | 2-Isopropylmaleate + H2O <-> 3-Carboxy-3-hydroxy-4-methylpentanoate | cytosol | 4.2.1.33 | NSB1T_RS21470 or NSB1T_RS21475 or (NSB1T_RS21475 and NSB1T_RS21470) | -
KARA1: ketol-acid reductoisomerase (2,3-dihydroxy-3-methylbutanoate) | (R)-2,3-Dihydroxy-3-methylbutanoate + NADP+ <-> (S)-2-Acetolactate + H+ + NADPH | cytosol | 1.1.1.86 | NSB1T_RS23705 | -
ALACI: (S)-2-Acetolactate isomerase | (S)-2-Acetolactate <-> 2-Oxo-3-hydroxyisovalerate | cytosol | 5.4.99.3, 1.1.1.86 | NSB1T_RS23705 | -
KARA3: ketol-acid reductoisomerase (2,3-dihydroxy-3-methylbutanoate) | (R)-2,3-Dihydroxy-3-methylbutanoate + NADP+ <-> 2-Oxo-3-hydroxyisovalerate + H+ + NADPH | cytosol | 1.1.1.86 | NSB1T_RS23705 | -
THRD_L: L-Threonine Deaminase | L-threonine -> 2-Oxobutanoate + Ammonium | cytosol | 4.3.1.19 | NSB1T_RS25900 | -
ACHBPL: (S)-2-Aceto-2-hydroxybutanoate pyruvate-lyase (carboxylating) | 2-Oxobutanoate + Hydroxy ethyl Thiamin diphosphate <-> Thiamine diphosphate + (S)-2-Aceto-2-hydroxybutanoate | cytosol | 2.2.1.6 | NSB1T_RS23695 and (NSB1T_RS23690 or NSB1T_RS17535) | -

Genes: NSB1T_RS23705, NSB1T_RS23695, NSB1T_RS23690, NSB1T_RS17535, NSB1T_RS23685, NSB1T_RS23845, NSB1T_RS21470, NSB1T_RS21475, NSB1T_RS25900